# Cardiolipin Biosynthesis CL(a-13:0/18:2(9Z,11Z)/i-21:0/i-24:0) (SMP0043607, PW044511)

Organism: Homo sapiens
Category: Disease

## Description
Cardiolipin (CL) is an important component of the inner mitochondrial membrane where it constitutes about 20% of the total lipid composition. It is essential for the optimal function of numerous enzymes that are involved in mitochondrial energy metabolism. (Wikipedia) Cardiolipin biosynthesis occurs mainly in the mitochondria, but there also exists an alternative synthesis route for CDP-diacylglycerol that takes place in the endoplasmic reticulum. This second route may supplement this pathway. All membrane-localized enzymes are coloured dark green in the image. First, dihydroxyacetone phosphate (or glycerone phosphate) from glycolysis is used by the cytosolic enzyme glycerol-3-phosphate dehydrogenase [NAD(+)] to synthesize sn-glycerol 3-phosphate. Second, the mitochondrial outer membrane enzyme glycerol-3-phosphate acyltransferase esterifies an acyl-group to the sn-1 position of sn-glycerol 3-phosphate to form 1-acyl-sn-glycerol 3-phosphate (lysophosphatidic acid or LPA). Third, the enzyme 1-acyl-sn-glycerol-3-phosphate acyltransferase converts LPA into phosphatidic acid (PA or 1,2-diacyl-sn-glycerol 3-phosphate) by esterifying an acyl-group to the sn-2 position of the glycerol backbone. PA is then transferred to the inner mitochondrial membrane to continue cardiolipin synthesis. Fourth, magnesium-dependent phosphatidate cytidylyltransferase catalyzes the conversion of PA into CDP-diacylglycerol. Fifth, CDP-diacylglycerol--glycerol-3-phosphate 3-phosphatidyltransferase synthesizes phosphatidylglycerophosphate (PGP). Sixth, phosphatidylglycerophosphatase and protein-tyrosine phosphatase dephosphorylates PGP to form phosphatidylglycerol (PG). Last, cardiolipin synthase catalyzes the synthesis of cardiolipin by transferring a phosphatidyl group from a second CDP-diacylglycerol to PG. It requires a divalent metal cation cofactor. Newly synthesized cardiolipins undergo remodeling, a process carried out by the enzyme tafazzin. A mutated tafazzin gene disrupts this post-synthetic remodeling and causes Barth syndrome (BTHS), an X-linked human disease (PMID: 16973164). BTHS patients seem to lack acyl specificity and consequently, many potential cardiolipin species can exist (PMID: 16226238).

## Proteins
Phosphatidate cytidylyltransferase 2 (CDS2, O95674); Cardiolipin synthase (CRLS1, Q9UJA2); CDP-diacylglycerol--glycerol-3-phosphate 3-phosphatidyltransferase, mitochondrial (PGS1, Q32NB8); Glycerol-3-phosphate acyltransferase 1, mitochondrial (GPAM, Q9HCL2); Glycerol-3-phosphate dehydrogenase [NAD(+)], cytoplasmic (GPD1, P21695); Phosphatidylglycerophosphatase and protein-tyrosine phosphatase 1 (PTPMT1, Q8WUK0); 1-acyl-sn-glycerol-3-phosphate acyltransferase epsilon (AGPAT5, Q9NUQ2)

## Metabolites
(9Z,11Z)-Octadecadienoyl-CoA; Anteisotridecanoyl-CoA; CDP-DG(a-13:0/18:2(9Z,11Z)); CDP-DG(i-21:0/i-24:0); CL(a-13:0/18:2(9Z,11Z)/i-21:0/i-24:0); Coenzyme A; Cytidine monophosphate; Cytidine triphosphate; Dihydroxyacetone phosphate; Glycerol 3-phosphate; Hydrogen Ion; LPA(a-13:0/0:0); NAD; NADH; PA(a-13:0/18:2(9Z,11Z)); PG(a-13:0/18:2(9Z,11Z)); PGP(a-13:0/18:2(9Z,11Z)); Phosphate; Pyrophosphate; Water

## Reactions
1. NADH + Dihydroxyacetone phosphate + Hydrogen Ion => NAD + Glycerol 3-phosphate; enzyme: Glycerol-3-phosphate dehydrogenase [NAD(+)], cytoplasmic (GPD1)
2. Anteisotridecanoyl-CoA + Glycerol 3-phosphate => Coenzyme A + LPA(a-13:0/0:0); enzyme: Glycerol-3-phosphate acyltransferase 1, mitochondrial (GPAM)
3. LPA(a-13:0/0:0) + (9Z,11Z)-Octadecadienoyl-CoA => Coenzyme A + PA(a-13:0/18:2(9Z,11Z)); enzyme: 1-acyl-sn-glycerol-3-phosphate acyltransferase epsilon (AGPAT5)
4. Cytidine triphosphate + PA(a-13:0/18:2(9Z,11Z)) => CDP-DG(a-13:0/18:2(9Z,11Z)) + Pyrophosphate; enzyme: Phosphatidate cytidylyltransferase 2 (CDS2); EC 2.7.7.41
5. CDP-DG(a-13:0/18:2(9Z,11Z)) + Glycerol 3-phosphate => Cytidine monophosphate + PGP(a-13:0/18:2(9Z,11Z)); enzyme: CDP-diacylglycerol--glycerol-3-phosphate 3-phosphatidyltransferase, mitochondrial (PGS1); EC 2.7.8.5
6. Water + PGP(a-13:0/18:2(9Z,11Z)) => PG(a-13:0/18:2(9Z,11Z)) + Phosphate; enzyme: Phosphatidylglycerophosphatase and protein-tyrosine phosphatase 1 (PTPMT1)
7. PG(a-13:0/18:2(9Z,11Z)) + CDP-DG(i-21:0/i-24:0) => Cytidine monophosphate + CL(a-13:0/18:2(9Z,11Z)/i-21:0/i-24:0); enzyme: Cardiolipin synthase (CRLS1)

## Linked pathways
Glycolysis via Dihydroxyacetone phosphate

## References
PMID 16678169, PMID 21173190, PMID 22409430, PMID 18238778, PMID 16460752, PMID 24549054, PMID 7772607, PMID 14702039, PMID 17974005